# Inositol phosphate metabolism - Streptococcus pneumoniae 70585 (serotype 5)
KEGG pathway snm00562
Organism: Streptococcus pneumoniae 70585 (serotype 5) (Prokaryotes > Bacteria > Bacilli > Streptococcus)
Projected from a reference pathway through KEGG orthologs, so not all of it need apply to this organism.
Class: Metabolism > Carbohydrate metabolism

Reactions:
* 1D-myo-Inositol 3-phosphate => myo-Inositol. 1D-myo-Inositol 3-phosphate + H2O <=> myo-Inositol + Orthophosphate (R01187, EC 3.1.3.25). Catalysed by myo-inositol-1(or 4)-monophosphatase: SP70585_1442.
* Inositol 1-phosphate => myo-Inositol. Inositol 1-phosphate + H2O <=> myo-Inositol + Orthophosphate (R01185, EC 3.1.3.25). Catalysed by myo-inositol-1(or 4)-monophosphatase: SP70585_1442.
* Glycerone phosphate => D-Glyceraldehyde 3-phosphate. D-Glyceraldehyde 3-phosphate <=> Glycerone phosphate (R01015, EC 5.3.1.1). Catalysed by triosephosphate isomerase (TIM): tpiA (SP70585_1615).
* myo-Inositol 4-phosphate => myo-Inositol. myo-Inositol 4-phosphate + H2O <=> myo-Inositol + Orthophosphate (R01186, EC 3.1.3.25). Catalysed by myo-inositol-1(or 4)-monophosphatase: SP70585_1442.
